One subsystem of Rpom_0 (C-CoMP-STC/rpom-fba), a genome-scale metabolic model of an organism or community that the file does not name: 3 reactions and 4 genes.
The model file names no subsystems; reactions are grouped by the subsystem or pathway that their identifiers have in BiGG, VMH, KEGG or MetaCyc, so a group may be only a fragment of its pathway.

1. 6-carboxytetrahydropterin synthase, EC 4.1.2.50
   7,8-dihydroneopterin 3'-triphosphate + H2O => acetaldehyde + 6-carboxy-5,6,7,8-tetrahydropterin + triphosphate + 2 H+  (cytosol)
   Genes: x(1009)

2. 7-carboxy-7-deazaguanine synthase, EC 4.3.99.3
   6-carboxy-5,6,7,8-tetrahydropterin + H+ => ammonium + 7-carboxy-7-deazaguanine  (cytosol)
   Genes: x(167)

3. 7-carboxy-7-carbaguanine:ammonia ligase (ADP-forming), EC 6.3.4.20
   ammonium + ATP + 7-carboxy-7-deazaguanine => preQ0 + ADP + H+ + phosphate + H2O  (cytosol)
   Genes: x(157)

Genes: x, 157, 1009, 167

Subsystem: preQ0 biosynthesis